Tetrahydrobiopterin metabolism in Streptococcus agalactiae GB00864
Subsystem of AGORA2 Streptococcus agalactiae GB00864, a genome-scale metabolic model of Streptococcus agalactiae GB00864, version 2.01. It holds 4 reactions and 3 genes.

1. GTP Cyclohydrolase I (GTPCI), EC 3.5.4.16
   GTP + H2O → 7,8-dihydroneopterin 3-triphosphate(4-) + Formate + H+  (cytosol)
   Genes: 1154931.3.1956_1.peg

2. Tetrahydrobiopterin-4A-Carbinolamine Dehydratase (THBPT4ACAMDASE)
   4a-hydroxytetrahydrobiopterin → 6,7-dihydrobiopterin + H2O  (cytosol)
   Genes: WP_000403401.1

3. 6, 7-Dihydropteridine Reductase (DHPR), EC 1.5.1.34
   6,7-dihydrobiopterin + H+ + NADH → NAD+ + 5,6,7,8-tetrahydrobiopterin  (cytosol)
   Genes: SAG0340_RS119765

4. NADPH:6, 7-Dihydropteridine Oxidoreductase Ec:1.5.1.34 (r0398)
   6,7-dihydrobiopterin + H+ + NADPH → NADP+ + 5,6,7,8-tetrahydrobiopterin  (cytosol)
   Genes: SAG0340_RS119765

Genes: SAG0340_RS119765, 1154931.3.1956_1.peg, WP_000403401.1